One subsystem of EhepatopenaeiTH1 (maureencarey/paradigm), a genome-scale metabolic model of an organism or community that the file does not name: 9 reactions and 5 genes.
The model file names no subsystems; reactions are grouped by the subsystem or pathway that their identifiers have in BiGG, VMH, KEGG or MetaCyc, so a group may be only a fragment of its pathway.

1. Adenylate kinase
   CMP + CTP => 2 CDP  (cytoplasm)
   Genes: EHP00_2029-t39_1-p1

2. Nucleoside-diphosphate kinase (ATP dIDP), EC 2.7.4.6
   ATP + DIDP; 2'-deoxyinosine-5'-diphosphate(3-) => ADP + DITP(4-)  (cytoplasm)
   Genes: EHP00_568-t39_1-p1

3. Adenylate kinase (d form)
   DAMP + DATP => 2 DADP  (cytoplasm)
   Genes: EHP00_2029-t39_1-p1

4. Adenylate kinase
   CTP + DCMP => CDP + DCDP  (cytoplasm)
   Genes: EHP00_2029-t39_1-p1

5. Nucleoside-diphosphatase (IDP), extracellular, EC 3.6.1.64, 3.6.1.6, 3.6.1.5
   H2O + IDP => H+ + IMP + Phosphate  (extracellular)
   Genes: EHP00_985 or EHP00_836

6. IDP-apyrase, EC 3.6.1.64, 3.6.1.6, 3.6.1.5
   H2O + IDP => H+ + IMP + Phosphate  (cytoplasm)
   Genes: EHP00_985 or EHP00_836

7. Dinucleosidetriphosphatase, EC 3.6.1.29
   P1,P3-Bis(5'-adenosyl) triphosphate + H2O => ADP + AMP + 2 H+  (cytoplasm)
   Genes: EHP00_847

8. UMP kinase (dATP)
   DATP + UMP => DADP + UDP  (cytoplasm)

9. UMP kinase (dCTP)
   DCTP + UMP => DCDP + UDP  (cytoplasm)

Genes: EHP00_2029-t39_1-p1, EHP00_568-t39_1-p1, EHP00_985, EHP00_836, EHP00_847

Subsystem: Nucleotides